One subsystem of Bifidobacterium stercoris ATCC 43183 (AlGepe/BioDataAnalysis), a genome-scale metabolic model of Bacteroides stercoris: 11 reactions and 9 genes.

- CoA + apoprotein → H+ + acyl carrier protein + adenosine 3',5'-bismonophosphate(4-) in the cytosol. acyl-carrier protein synthase (EC 2.7.8.7), encoded by g.239977.CDS.1345.
- 2-Dehydropantoate ⇌ 3-methyl-2-oxobutanoate + formaldehyde in the cytosol. 2 dehydropantoate formaldehyde lyase 3 methyl 2 oxobutanoate forming, encoded by g.239977.CDS.860.
- H2O + 3-methyl-2-oxobutanoate + 5,10-Methylenetetrahydrofolate → 2-Dehydropantoate + 5,6,7,8-Tetrahydrofolate in the cytosol. 3-methyl-2-oxobutanoate hydroxymethyltransferase (EC 2.1.2.11), encoded by g.239977.CDS.860.
- H+ + NADPH + 2-Dehydropantoate ⇌ NADP+ + (R)-Pantoate in the cytosol. 2 dehydropantoate 2 reductase (EC 1.1.1.169), encoded by g.239977.CDS.1182 or g.239977.CDS.1024 or g.239977.CDS.1588 or g.239977.CDS.1588.
- ATP + beta-alanine + (R)-Pantoate → H+ + AMP + Diphosphate + (R)-Pantothenate in the cytosol. pantothenate synthase (EC 6.3.2.1), encoded by unknown gene.
- ATP + (R)-Pantothenate → H+ + ADP + D-4'-Phosphopantothenate in the cytosol. pantothenate kinase (EC 2.7.1.33), encoded by g.239977.CDS.1104.
- ATP + L-cysteine + D-4'-Phosphopantothenate → H+ + AMP + Diphosphate + N-((R)-4-Phosphopantothenoyl)-L-cysteine in the cytosol. phosphopantothenate-cysteine ligase (EC 3.1.3.4), encoded by g.239977.CDS.1638.
- H+ + N-((R)-4-Phosphopantothenoyl)-L-cysteine → CO2 + Pantetheine 4'-phosphate in the cytosol. phosphopantothenoylcysteine decarboxylase (EC 4.1.1.36), encoded by g.239977.CDS.1638 and g.239977.CDS.1638.
- H+ + ATP + Pantetheine 4'-phosphate → Diphosphate + Dephospho-CoA in the cytosol. Phosphopantetheine adenylyltransferase (EC 2.7.7.3), encoded by g.239977.CDS.1445.
- ATP + Dephospho-CoA → H+ + CoA + ADP in the cytosol. dephospho-CoA kinase (EC 2.7.1.24), encoded by g.239977.CDS.1856.
- L-cysteine + CTP + D-4'-Phosphopantothenate → H+ + Diphosphate + CMP + N-((R)-4-Phosphopantothenoyl)-L-cysteine in the cytosol. (R)-4-Phosphopantothenate:L-cysteine ligase EC:6.3.2.5, encoded by g.239977.CDS.1638.

Subsystem: CoA synthesis